iFF708 (Sophlechim/Modelagem-in-silico-de-plataformas-microbianas-em-escala-gen-mica): Metabolism of other sugars
Organism: Saccharomyces cerevisiae S288C
4 reactions and 3 genes.

reaction | equation | compartment | EC | gene rule | PMID
SOR1: Sorbitol dehydrogenase 1 | NAD(+)_C21H27N7O14P2 + D-sorbitol_C6H14O6 -> D-fructose_C6H12O6 + NADH_C21H29N7O14P2 | cytosol | 1.1.1.14 | SOR1 [YJR159W] | -
U45_: Mannitol-1-phosphate 5-dehydrogenase | NAD(+)_C21H27N7O14P2 + D-mannitol 1-phosphate_C6H15O9P <-> NADH_C21H29N7O14P2 + beta-D-fructofuranose 6-phosphate_C6H13O9P | cytosol | 1.1.1.17 | - | -
XKS1: Xylulose kinase | D-xylulose_C5H10O5 + ATP_C10H16N5O13P3 -> D-xylulose 5-phosphate_C5H11O8P + ADP_C10H15N5O10P2 | cytosol | 2.7.1.17 | XKS1 [YGR194C] | -
SUC2: Invertase 2 | sucrose_C12H22O11 -> D-fructose_C6H12O6 + alpha-D-glucose_C6H12O6 | extracellular space | 3.2.1.26 | SUC2 [YIL162W] | -